A KEGG organism pathway
Organism: Photinus pyralis (common eastern firefly) (Eukaryotes > Animals > Insects > Coleoptera)
Derived from the reference map by orthology, which does not show that the pathway is active here.

Reaction sequence 1
1. IMP => N6-(1,2-Dicarboxyethyl)-AMP. GTP + IMP + L-Aspartate <=> GDP + Orthophosphate + N6-(1,2-Dicarboxyethyl)-AMP (R01135, EC 6.3.4.4). Catalysed by adenylosuccinate synthase: 116163489, 116178105.
2. N6-(1,2-Dicarboxyethyl)-AMP => AMP. N6-(1,2-Dicarboxyethyl)-AMP <=> Fumarate + AMP (R01083, EC 4.3.2.2). Catalysed by adenylosuccinate lyase: 116177920, 116179103.
3. AMP => ADP. ATP + AMP <=> 2 ADP (R00127, EC 2.7.4.3). Catalysed by adenylate kinase: 116158803; adenylate kinase: Ak6 (116163571); adenylate/nucleoside-diphosphate kinase: 116181741. Alternatively: Nucleoside triphosphate + AMP <=> NDP + ADP (R00333, EC 2.7.4.10). Catalysed by nucleoside-triphosphate--adenylate kinase: 116162176.
4. ADP => ATP. ATP + NDP <=> ADP + Nucleoside triphosphate (R00331, EC 2.7.4.6). Catalysed by nucleoside-diphosphate kinase: 116159667, 116173253, 116173254, 116173308, 116178896, 116181703; adenylate/nucleoside-diphosphate kinase: 116181741.

Reaction sequence 2
1. UMP <=> UDP. ATP + UMP <=> ADP + UDP (R00158, EC 2.7.4.14). Catalysed by UMP-CMP kinase: Dak1 (116165247).
2. UDP <=> UTP. ATP + UDP <=> ADP + UTP (R00156, EC 2.7.4.6). Catalysed by nucleoside-diphosphate kinase: 116159667, 116173253, 116173254, 116173308, 116178896, 116181703; adenylate/nucleoside-diphosphate kinase: 116181741.
3. UTP => CTP. ATP + UTP + Ammonia <=> ADP + Orthophosphate + CTP (R00571, EC 6.3.4.2). Catalysed by CTP synthase: 116166898. Alternatively: ATP + UTP + L-Glutamine + H2O <=> ADP + Orthophosphate + CTP + L-Glutamate (R00573, EC 6.3.4.2). Catalysed by CTP synthase: 116166898.
4. CTP <=> CDP. ATP + CDP <=> ADP + CTP (R00570, EC 2.7.4.6). Catalysed by nucleoside-diphosphate kinase: 116159667, 116173253, 116173254, 116173308, 116178896, 116181703; adenylate/nucleoside-diphosphate kinase: 116181741.

Reaction sequence 3
1. Pantothenate => D-4'-Phosphopantothenate. ATP + Pantothenate <=> ADP + D-4'-Phosphopantothenate (R03018, EC 2.7.1.33). Catalysed by type II pantothenate kinase: fbl (116167190), 116171223.
2. D-4'-Phosphopantothenate => (R)-4'-Phosphopantothenoyl-L-cysteine. ATP + D-4'-Phosphopantothenate + L-Cysteine <=> AMP + Diphosphate + (R)-4'-Phosphopantothenoyl-L-cysteine (R04230, EC 6.3.2.51). Catalysed by phosphopantothenate---cysteine ligase (ATP): 116163642, 116164075.
3. (R)-4'-Phosphopantothenoyl-L-cysteine => Pantetheine 4'-phosphate. (R)-4'-Phosphopantothenoyl-L-cysteine <=> Pantetheine 4'-phosphate + CO2 (R03269, EC 4.1.1.36). Catalysed by phosphopantothenoylcysteine decarboxylase: 116180150.
4. Pantetheine 4'-phosphate => Dephospho-CoA. ATP + Pantetheine 4'-phosphate <=> Diphosphate + Dephospho-CoA (R03035, EC 2.7.7.3). Catalysed by phosphopantetheine adenylyltransferase / dephospho-CoA kinase: Ppat-Dpck (116178979).
5. Dephospho-CoA => CoA. ATP + Dephospho-CoA <=> ADP + CoA (R00130, EC 2.7.1.24). Catalysed by phosphopantetheine adenylyltransferase / dephospho-CoA kinase: Ppat-Dpck.

Reaction sequence 4
1. GTP => (8S)-3',8-Cyclo-7,8-dihydroguanosine 5'-triphosphate. GTP + S-Adenosyl-L-methionine + Reduced acceptor <=> (8S)-3',8-Cyclo-7,8-dihydroguanosine 5'-triphosphate + 5'-Deoxyadenosine + L-Methionine + Acceptor (R09394, EC 4.1.99.22). Catalysed by GTP 3',8-cyclase / cyclic pyranopterin monophosphate synthase: Mocs1 (116163031).
2. (8S)-3',8-Cyclo-7,8-dihydroguanosine 5'-triphosphate => Precursor Z. (8S)-3',8-Cyclo-7,8-dihydroguanosine 5'-triphosphate + H2O <=> Precursor Z + Diphosphate (R11372, EC 4.6.1.17). Catalysed by GTP 3',8-cyclase / cyclic pyranopterin monophosphate synthase: Mocs1.
3. Precursor Z => Molybdopterin. Precursor Z + 2 Thiocarboxy-[sulfur-carrier protein] <=> Molybdopterin + 2 Sulfur-carrier protein (R09395, EC 2.8.1.12). Catalysed by molybdopterin synthase catalytic subunit: Mocs2B (116177463).
4. Molybdopterin => Adenylated molybdopterin. ATP + Molybdopterin <=> Diphosphate + Adenylated molybdopterin (R09726, EC 2.7.7.75). Catalysed by gephyrin: cin (116168982).
5. Adenylated molybdopterin => Molybdoenzyme molybdenum cofactor. Adenylated molybdopterin + Molybdate <=> Molybdoenzyme molybdenum cofactor + AMP + H2O (R09735, EC 2.10.1.1). Catalysed by gephyrin: cin.

Reaction sequence 5
1. Octanoyl-[acp] => [Glycine cleavage system H]-N6-octanoyl-L-lysine. Octanoyl-[acp] + Glycine cleavage system H <=> [Glycine cleavage system H]-N6-octanoyl-L-lysine + Acyl-carrier protein (R12428, EC 2.3.1.181). Catalysed by lipoyl(octanoyl) transferase 2: Lipt2 (116166928).
2. [Glycine cleavage system H]-N6-octanoyl-L-lysine => Dihydrolipoylprotein. [Glycine cleavage system H]-N6-octanoyl-L-lysine + [Fe-S] cluster scaffold protein carrying a [4Fe-4S]2+ cluster + 2 S-Adenosyl-L-methionine + 2 Reduced [2Fe-2S] ferredoxin + 8 H+ <=> Dihydrolipoylprotein + [Fe-S] cluster scaffold protein + 2 Hydrogen sulfide + 4 Fe2+ + 2 L-Methionine + 2 5'-Deoxyadenosine + 2 Oxidized [2Fe-2S] ferredoxin (R12424, EC 2.8.1.8). Catalysed by lipoyl synthase: Las (116169546).
3. Dihydrolipoylprotein => Enzyme N6-(dihydrolipoyl)lysine. Dihydrolipoylprotein + Lipoyl-carrier protein E2 <=> Glycine cleavage system H + Enzyme N6-(dihydrolipoyl)lysine (R12432, EC 2.3.1.204). Catalysed by lipoyltransferase 1: 116161881.

Reaction sequence 6
1. L-Glutamate => gamma-L-Glutamyl-L-cysteine. ATP + L-Glutamate + L-Cysteine <=> ADP + Orthophosphate + gamma-L-Glutamyl-L-cysteine (R00894, EC 6.3.2.2). Catalysed by glutamate---cysteine ligase catalytic subunit: 116179284; glutamate---cysteine ligase regulatory subunit: Gclm (116159547).
2. gamma-L-Glutamyl-L-cysteine => Glutathione. ATP + gamma-L-Glutamyl-L-cysteine + Glycine <=> ADP + Orthophosphate + Glutathione (R00497, EC 6.3.2.3). Catalysed by glutathione synthase: 116182855.

Reaction sequence 7 (genes listed for only part of it)
1. D-Glucose 1-phosphate => UDP-glucose. UTP + D-Glucose 1-phosphate <=> Diphosphate + UDP-glucose (R00289, EC 2.7.7.9). Catalysed by UTP--glucose-1-phosphate uridylyltransferase: 116174278.
2. UDP-glucose => UDP-glucuronate. UDP-glucose + H2O + 2 NAD+ <=> UDP-glucuronate + 2 NADH + 2 H+ (R00286, EC 1.1.1.22). Catalysed by UDPglucose 6-dehydrogenase: sgl (116174127).
3. UDP-glucuronate => beta-D-Glucuronoside. UDP-glucuronate + ROH <=> UDP + beta-D-Glucuronoside (R01383, EC 2.4.1.17). Catalysed by glucuronosyltransferase: 116159877, 116160027, 116160091, 116160151, 116160160, 116160546, 116160558, 116161274, 116161729, 116161730, 116161818, 116161886, 116161950, 116161952, 116161953, 116161954, 116162392, 116168251, 116168252, 116169126, 116169468, 116169469, 116169888, 116170684, 116173883, 116174532, 116174692, 116174748, 116175826, 116176217, 116179952, 116180065, 116180302, 116180609, 116180810, 116180931, 116180962, 116181004, 116181045, 116181047, 116181111, 116181155, 116181211, 116181215, 116181246, 116181248, 116181270, 116181343, 116181350, 116181443, 116181489, 116181742, 116182652.
4. beta-D-Glucuronoside => D-Glucuronate. H2O + beta-D-Glucuronoside <=> D-Glucuronate + Alcohol (R01478, EC 3.2.1.31). Catalysed by beta-glucuronidase: 116177671.
5. D-Glucuronate => L-Gulonate. L-Gulonate + NADP+ <=> D-Glucuronate + NADPH + H+ (R01481, EC 1.1.1.2). Catalysed by alcohol dehydrogenase (NADP+): 116158577, 116178769.
6. L-Gulonate => L-Gulono-1,4-lactone. L-Gulono-1,4-lactone + H2O <=> L-Gulonate (R02933, EC 3.1.1.17). Catalysed by gluconolactonase: 116158928, 116159778, 116164328.
7. L-Gulono-1,4-lactone => Ascorbate. Reaction R03184 then R00647 or R10053. No gene is listed for this step.

Reaction sequence 8
1. L-Glutamine => Carbamoyl phosphate. 2 ATP + L-Glutamine + HCO3- + H2O <=> 2 ADP + Orthophosphate + L-Glutamate + Carbamoyl phosphate (R00575, EC 6.3.5.5). Catalysed by carbamoyl-phosphate synthase / aspartate carbamoyltransferase / dihydroorotase: rudimentary (116176322).
2. Carbamoyl phosphate => N-Carbamoyl-L-aspartate. Carbamoyl phosphate + L-Aspartate <=> Orthophosphate + N-Carbamoyl-L-aspartate (R01397, EC 2.1.3.2). Catalysed by carbamoyl-phosphate synthase / aspartate carbamoyltransferase / dihydroorotase: rudimentary.
3. N-Carbamoyl-L-aspartate => (S)-Dihydroorotate. (S)-Dihydroorotate + H2O <=> N-Carbamoyl-L-aspartate (R01993, EC 3.5.2.3). Catalysed by carbamoyl-phosphate synthase / aspartate carbamoyltransferase / dihydroorotase: rudimentary.
4. (S)-Dihydroorotate => Orotate. (S)-Dihydroorotate + Quinone <=> Orotate + Hydroquinone (R01868, EC 1.3.5.2). Catalysed by dihydroorotate dehydrogenase: Dhod (116167688).
5. Orotate + 5-Phospho-alpha-D-ribose 1-diphosphate => Orotidine 5'-phosphate. Orotidine 5'-phosphate + Diphosphate <=> Orotate + 5-Phospho-alpha-D-ribose 1-diphosphate (R01870, EC 2.4.2.10). Catalysed by uridine monophosphate synthetase: 116179026.
6. Orotidine 5'-phosphate => UMP. Orotidine 5'-phosphate <=> UMP + CO2 (R00965, EC 4.1.1.23). Catalysed by uridine monophosphate synthetase: 116179026.

Reaction sequence 9 (genes listed for only part of it)
1. 4-Hydroxybenzoate + all-trans-Polyprenyl diphosphate => 4-Hydroxy-3-polyprenylbenzoate. all-trans-Polyprenyl diphosphate + 4-Hydroxybenzoate <=> 4-Hydroxy-3-polyprenylbenzoate + Diphosphate (R05000, EC 2.5.1.39). Catalysed by 4-hydroxybenzoate polyprenyltransferase: Coq2 (116168015).
2. 4-Hydroxy-3-polyprenylbenzoate => 3,4-Dihydroxy-5-polyprenylbenzoate. Reaction R08770. No gene is listed for this step.
3. 3,4-Dihydroxy-5-polyprenylbenzoate => 3-Methoxy-4-hydroxy-5-polyprenylbenzoate. 3,4-Dihydroxy-5-polyprenylbenzoate + S-Adenosyl-L-methionine <=> 3-Methoxy-4-hydroxy-5-polyprenylbenzoate + S-Adenosyl-L-homocysteine (R08771, EC 2.1.1.114). Catalysed by polyprenyldihydroxybenzoate methyltransferase / 3-demethylubiquinol 3-O-methyltransferase: 116158623, 116159764, 116160629, 116166496, 116173731, 116179799.
4. 3-Methoxy-4-hydroxy-5-polyprenylbenzoate => 2-Polyprenyl-6-methoxyphenol. 3-Methoxy-4-hydroxy-5-polyprenylbenzoate <=> 2-Polyprenyl-6-methoxyphenol + CO2 (R08772, EC 4.1.1.130). Catalysed by 4-hydroxy-3-methoxy-5-polyprenylbenzoate decarboxylase: 116173839.
5. 2-Polyprenyl-6-methoxyphenol => 2-Methoxy-6-all-trans-polyprenyl-1,4-benzoquinol. Reaction R13426. No gene is listed for this step.
6. 2-Methoxy-6-all-trans-polyprenyl-1,4-benzoquinol => 5-Methoxy-2-methyl-3-(all-trans-polyprenyl)benzene-1,4-diol. S-Adenosyl-L-methionine + 2-Methoxy-6-all-trans-polyprenyl-1,4-benzoquinol <=> S-Adenosyl-L-homocysteine + 5-Methoxy-2-methyl-3-(all-trans-polyprenyl)benzene-1,4-diol (R09737, EC 2.1.1.201). Catalysed by 2-methoxy-6-polyprenyl-1,4-benzoquinol methylase: 116161222.
7. 5-Methoxy-2-methyl-3-(all-trans-polyprenyl)benzene-1,4-diol => 2-Polyprenyl-3-methyl-6-methoxy-1,4-benzoquinone. Reaction R13456. No gene is listed for this step.
8. 2-Polyprenyl-3-methyl-6-methoxy-1,4-benzoquinone => 2-Polyprenyl-3-methyl-5-hydroxy-6-methoxy-1,4-benzoquinone. Reaction R13408. No gene is listed for this step.
9. 2-Polyprenyl-3-methyl-5-hydroxy-6-methoxy-1,4-benzoquinone => Ubiquinone. 2-Polyprenyl-3-methyl-5-hydroxy-6-methoxy-1,4-benzoquinone + S-Adenosyl-L-methionine <=> Ubiquinone + S-Adenosyl-L-homocysteine (R08781, EC 2.1.1.64). Catalysed by polyprenyldihydroxybenzoate methyltransferase / 3-demethylubiquinol 3-O-methyltransferase: 116158623, 116159764, 116160629, 116166496, 116173731, 116179799.

Reaction sequence 10 (genes listed for only part of it)
1. L-Tryptophan => L-Formylkynurenine. L-Tryptophan + Oxygen <=> L-Formylkynurenine (R00678, EC 1.13.11.11). Catalysed by tryptophan 2,3-dioxygenase: vermilion (116168246).
2. L-Formylkynurenine => L-Kynurenine. L-Formylkynurenine + H2O <=> Formate + L-Kynurenine (R01959, EC 3.5.1.9). Catalysed by arylformamidase: 116181673.
3. L-Kynurenine => 3-Hydroxy-L-kynurenine. L-Kynurenine + Oxygen + NADPH + H+ <=> 3-Hydroxy-L-kynurenine + NADP+ + H2O (R01960, EC 1.14.13.9). Catalysed by kynurenine 3-monooxygenase: cn (116167079).
4. 3-Hydroxy-L-kynurenine => 3-Hydroxyanthranilate. Reaction R02668. No gene is listed for this step.
5. 3-Hydroxyanthranilate => 2-Amino-3-carboxymuconate semialdehyde. Reaction R02665. No gene is listed for this step.
6. 2-Amino-3-carboxymuconate semialdehyde => Quinolinate. Quinolinate + H2O <=> 2-Amino-3-carboxymuconate semialdehyde (R04293). Non-enzymatic.
7. Quinolinate => Nicotinate D-ribonucleotide. Reaction R03348. No gene is listed for this step.
8. Nicotinate D-ribonucleotide => Deamino-NAD+. ATP + Nicotinate D-ribonucleotide <=> Diphosphate + Deamino-NAD+ (R03005, EC 2.7.7.1, 2.7.7.18). Catalysed by nicotinamide mononucleotide adenylyltransferase: Nmnat (116176824).
9. Deamino-NAD+ => NAD+. ATP + Deamino-NAD+ + L-Glutamine + H2O <=> AMP + Diphosphate + NAD+ + L-Glutamate (R00257, EC 6.3.5.1). Catalysed by NAD+ synthase (glutamine-hydrolysing): 116169432.

Reaction sequence 11
1. Octanoyl-[acp] => [Lipoyl-carrier protein E2]-N6-octanoyl-L-lysine. Octanoyl-[acp] + Lipoyl-carrier protein E2 <=> [Lipoyl-carrier protein E2]-N6-octanoyl-L-lysine + Acyl-carrier protein (R12427, EC 2.3.1.181). Catalysed by lipoyltransferase 1: 116161881.
2. [Lipoyl-carrier protein E2]-N6-octanoyl-L-lysine => Enzyme N6-(dihydrolipoyl)lysine. [Lipoyl-carrier protein E2]-N6-octanoyl-L-lysine + [Fe-S] cluster scaffold protein carrying a [4Fe-4S]2+ cluster + 2 S-Adenosyl-L-methionine + 2 Reduced [2Fe-2S] ferredoxin + 8 H+ <=> Enzyme N6-(dihydrolipoyl)lysine + [Fe-S] cluster scaffold protein + 2 Hydrogen sulfide + 4 Fe2+ + 2 L-Methionine + 2 5'-Deoxyadenosine + 2 Oxidized [2Fe-2S] ferredoxin (R12423, EC 2.8.1.8). Catalysed by lipoyl synthase: Las.
3. From the substrate of step 1: Octanoyl-[acp] => [Glycine cleavage system H]-N6-octanoyl-L-lysine. Reaction R12428 (Lipt2), as in step 1 of reaction sequence 5.
4. [Glycine cleavage system H]-N6-octanoyl-L-lysine => Dihydrolipoylprotein. Reaction R12424 (Las), as in step 2 of reaction sequence 5.

Reaction sequence 12 (genes listed for only part of it)
1. Tetrahydrofolate => 5,10-Methylenetetrahydrofolate. 5,10-Methylenetetrahydrofolate + Glycine + H2O <=> Tetrahydrofolate + L-Serine (R00945, EC 2.1.2.1). Catalysed by glycine hydroxymethyltransferase: 116178471, 116178472, 116182679.
2. 5,10-Methylenetetrahydrofolate <=> 5,10-Methenyltetrahydrofolate. 5,10-Methylenetetrahydrofolate + NAD+ <=> 5,10-Methenyltetrahydrofolate + NADH (R01218, EC 1.5.1.15). Catalysed by methylenetetrahydrofolate dehydrogenase(NAD+) / 5,10-methenyltetrahydrofolate cyclohydrolase: Nmdmc (116178004).
3. 5,10-Methenyltetrahydrofolate <=> 10-Formyltetrahydrofolate. 5,10-Methenyltetrahydrofolate + H2O <=> 10-Formyltetrahydrofolate + H+ (R01655, EC 3.5.4.9). Catalysed by methylenetetrahydrofolate dehydrogenase(NAD+) / 5,10-methenyltetrahydrofolate cyclohydrolase: Nmdmc.
4. 10-Formyltetrahydrofolate => Tetrahydrofolate. Reaction R00943. No gene is listed for this step.

Further reactions
- L-Glutamate => L-Glutamyl-tRNA(Glu). tRNA(Glu) + L-Glutamate + ATP <=> L-Glutamyl-tRNA(Glu) + Diphosphate + AMP (R05578, EC 6.1.1.17). Catalysed by glutamyl-tRNA synthetase: GluRS-m (116170956); bifunctional glutamyl/prolyl-tRNA synthetase: 116176094.
- Porphobilinogen => Hydroxymethylbilane. 4 Porphobilinogen + H2O <=> Hydroxymethylbilane + 4 Ammonia (R00084, EC 2.5.1.61). Catalysed by hydroxymethylbilane synthase: l(3)02640 (116171392).
- Hydroxymethylbilane => Uroporphyrinogen III. Hydroxymethylbilane <=> Uroporphyrinogen III + H2O (R03165, EC 4.2.1.75). Catalysed by uroporphyrinogen-III synthase: 116172383.
- Malonyl-[acp] methyl ester => 3-Ketoglutaryl-[acp] methyl ester. Malonyl-[acp] methyl ester + Malonyl-[acyl-carrier protein] <=> 3-Ketoglutaryl-[acp] methyl ester + CO2 + Acyl-carrier protein (R10115, EC 2.3.1.179). Catalysed by 3-oxoacyl-[acyl-carrier-protein] synthase II: 116177037.
- Glutaryl-[acp] methyl ester => 3-Ketopimeloyl-[acp] methyl ester. Glutaryl-[acp] methyl ester + Malonyl-[acyl-carrier protein] <=> 3-Ketopimeloyl-[acp] methyl ester + CO2 + Acyl-carrier protein (R10119, EC 2.3.1.179). Catalysed by 3-oxoacyl-[acyl-carrier-protein] synthase II: 116177037.
- FMN => FAD. ATP + FMN <=> Diphosphate + FAD (R00161, EC 2.7.7.2). Catalysed by FAD synthetase: 116177108, 116180824.
- Cob(II)yrinate a,c diamide => Adenosyl cobyrinate a,c diamide. 2 ATP + 2 Cob(II)yrinate a,c diamide + [Reduced NADPH---hemoprotein reductase] <=> 2 Triphosphate + 2 Adenosyl cobyrinate a,c diamide + [Oxidized NADPH---hemoprotein reductase] (R12184, EC 2.5.1.17). Catalysed by cob(I)alamin adenosyltransferase: 116176692.
- D-Fructose 6-phosphate => D-Mannose 6-phosphate. D-Mannose 6-phosphate <=> D-Fructose 6-phosphate (R00772, EC 5.3.1.8). Catalysed by mannose-6-phosphate isomerase: Mpi (116181723).
- D-Mannose 6-phosphate <=> D-Mannose 1-phosphate (R01818, EC 5.4.2.8). Catalysed by phosphomannomutase: 116177612.
- D-Mannose 1-phosphate => GDP-mannose. GTP + D-Mannose 1-phosphate <=> Diphosphate + GDP-mannose (R00885, EC 2.7.7.13). Catalysed by mannose-1-phosphate guanylyltransferase: Gmppb (116165512), Gmppa (116168094).
- Glycine => 5-Aminolevulinate. Succinyl-CoA + Glycine <=> 5-Aminolevulinate + CoA + CO2 (R00830, EC 2.3.1.37). Catalysed by 5-aminolevulinate synthase: 116161434.
- Dihydropteroate => Dihydrofolate. ATP + Dihydropteroate + L-Glutamate <=> ADP + Orthophosphate + Dihydrofolate (R02237, EC 6.3.2.17). Catalysed by folylpolyglutamate synthase: 116182812.
- Dihydrofolate <=> Tetrahydrofolate. Tetrahydrofolate + NAD+ <=> Dihydrofolate + NADH + H+ (R00936, EC 1.5.1.3). Catalysed by dihydrofolate reductase: 116176953.
- Dihydrofolate <=> Tetrahydrofolate. Tetrahydrofolate + NADP+ <=> Dihydrofolate + NADPH + H+ (R00939, EC 1.5.1.3). Catalysed by dihydrofolate reductase: 116176953.
- 2-Oxo-3-hydroxy-4-phosphobutanoate <=> O-Phospho-4-hydroxy-L-threonine. O-Phospho-4-hydroxy-L-threonine + 2-Oxoglutarate <=> 2-Oxo-3-hydroxy-4-phosphobutanoate + L-Glutamate (R05085, EC 2.6.1.52). Catalysed by phosphoserine aminotransferase: 116164665, 116168670.
- Pyridoxine phosphate => Pyridoxal phosphate. Pyridoxine phosphate + Oxygen <=> Hydrogen peroxide + Pyridoxal phosphate (R00278, EC 1.4.3.5). Catalysed by pyridoxamine 5'-phosphate oxidase: 116175497.
- Thiamin monophosphate => Thiamine. Thiamin monophosphate + H2O <=> Thiamine + Orthophosphate (R02135, EC 3.1.3.1). Catalysed by alkaline phosphatase: 116162148, 116177777, 116179331.
- Thiamine => Thiamin diphosphate. ATP + Thiamine <=> AMP + Thiamin diphosphate (R00619, EC 2.7.6.2). Catalysed by thiamine pyrophosphokinase: 116166761.
- L-Valine <=> 3-Methyl-2-oxobutanoic acid. L-Valine + 2-Oxoglutarate <=> 3-Methyl-2-oxobutanoic acid + L-Glutamate (R01214, EC 2.6.1.42). Catalysed by branched-chain amino acid aminotransferase: Bcat (116166946).
- 3-Aminopropanal => beta-Alanine. 3-Aminopropanal + NAD+ + H2O <=> beta-Alanine + NADH + H+ (R00904, EC 1.2.1.3). Catalysed by aldehyde dehydrogenase (NAD+): 116163096, 116163097, 116163346, 116163607, 116172287, 116172292, 116175058.
- 7,8-Dihydroneopterin 3'-triphosphate => 7,8-Dihydroneopterin. 7,8-Dihydroneopterin 3'-triphosphate + 3 H2O <=> 7,8-Dihydroneopterin + 3 Orthophosphate (R04620, EC 3.1.3.1). Catalysed by alkaline phosphatase: 116162148, 116177777, 116179331.
- Phylloquinol => Vitamin K1 epoxide. Gla protein + Vitamin K1 epoxide + H2O <=> Gla protein precursor + Phylloquinol + CO2 + Oxygen (R05144, EC 4.1.1.90). Catalysed by vitamin K-dependent gamma-carboxylase: 116171578.
- Vitamin K1 epoxide => Phylloquinone. Phylloquinone + Oxidized dithiothreitol + H2O <=> Vitamin K1 epoxide + Dithiothreitol (R03511, EC 1.17.4.4). Catalysed by vitamin-K-epoxide reductase (warfarin-sensitive): Vkor (116177948).
- Heme => Heme O. Heme + H2O + trans,trans-Farnesyl diphosphate <=> Heme O + Diphosphate (R07411, EC 2.5.1.141). Catalysed by heme o synthase: 116177241.
- Heme O => Heme A. Heme O + H2O + 2 Acceptor <=> Heme A + 2 Reduced acceptor (R07412, EC 1.17.99.9). Catalysed by heme a synthase: 116163347.
- GTP => 7,8-Dihydroneopterin 3'-triphosphate. GTP + H2O <=> 7,8-Dihydroneopterin 3'-triphosphate + Formate (R00424, EC 3.5.4.16). Catalysed by GTP cyclohydrolase IA: 116180223, 116181255.
- 7,8-Dihydroneopterin 3'-triphosphate => 6-Pyruvoyltetrahydropterin. 7,8-Dihydroneopterin 3'-triphosphate <=> 6-Pyruvoyltetrahydropterin + Triphosphate (R04286, EC 4.2.3.12). Catalysed by 6-pyruvoyltetrahydropterin/6-carboxytetrahydropterin synthase: purple (116172260).
- 6-Pyruvoyltetrahydropterin => Tetrahydrobiopterin. Tetrahydrobiopterin + 2 NADP+ <=> 6-Pyruvoyltetrahydropterin + 2 NADPH + 2 H+ (R08208, EC 1.1.1.153). Catalysed by sepiapterin reductase: 116178680.
- Menaquinol => 2,3-Epoxymenaquinone. 2,3-Epoxymenaquinone + Gla protein + H2O <=> Menaquinol + Gla protein precursor + CO2 + Oxygen (R09991, EC 4.1.1.90). Catalysed by vitamin K-dependent gamma-carboxylase: 116171578.
- 2,3-Epoxymenaquinone => Menaquinone. 2,3-Epoxymenaquinone + Dithiothreitol <=> Menaquinone + Oxidized dithiothreitol + H2O (R09992, EC 1.17.4.4). Catalysed by vitamin-K-epoxide reductase (warfarin-sensitive): Vkor.
- Dihydrofolate <=> Folate. Dihydrofolate + NAD+ <=> Folate + NADH + H+ (R02235, EC 1.5.1.3). Catalysed by dihydrofolate reductase: 116176953.
- Folate => Tetrahydrofolate. Tetrahydrofolate + 2 NAD+ <=> Folate + 2 NADH + 2 H+ (R00937, EC 1.5.1.3). Catalysed by dihydrofolate reductase: 116176953.
- Tetrahydrofolate <=> THF-L-glutamate. ATP + Tetrahydrofolate + L-Glutamate <=> ADP + Orthophosphate + THF-L-glutamate (R00942, EC 6.3.2.17). Catalysed by folylpolyglutamate synthase: 116182812.
- Folate => Tetrahydrofolate. Tetrahydrofolate + 2 NADP+ <=> Folate + 2 NADPH + 2 H+ (R00940, EC 1.5.1.3). Catalysed by dihydrofolate reductase: 116176953.
- Dihydrofolate <=> Folate. Dihydrofolate + NADP+ <=> Folate + NADPH + H+ (R02236, EC 1.5.1.3). Catalysed by dihydrofolate reductase: 116176953.
- Enzyme N6-(dihydrolipoyl)lysine <=> Enzyme N6-(lipoyl)lysine. Enzyme N6-(dihydrolipoyl)lysine + NAD+ <=> Enzyme N6-(lipoyl)lysine + NADH + H+ (R07618, EC 1.8.1.4). Catalysed by dihydrolipoyl dehydrogenase: 116168556.
- Pyridoxal <=> Pyridoxal phosphate. Pyridoxal phosphate + H2O <=> Pyridoxal + Orthophosphate (R00173, EC 3.1.3.74). Catalysed by pyridoxal phosphate phosphatase PHOSPHO2: 116171849, 116172722.
- Pyridoxal <=> Pyridoxal phosphate. ATP + Pyridoxal <=> ADP + Pyridoxal phosphate (R00174, EC 2.7.1.35). Catalysed by pyridoxine kinase: 116170406.
- L-Methionine => S-Adenosyl-L-methionine. Orthophosphate + Diphosphate + S-Adenosyl-L-methionine <=> ATP + L-Methionine + H2O (R00177, EC 2.5.1.6). Catalysed by S-adenosylmethionine synthetase: 116162774.
- Nicotinate => Nicotinate D-ribonucleotide. Nicotinate D-ribonucleotide + Diphosphate + ADP + Orthophosphate <=> Nicotinate + 5-Phospho-alpha-D-ribose 1-diphosphate + ATP + H2O + H+ (R01724, EC 6.3.4.21). Catalysed by nicotinate phosphoribosyltransferase: 116162067, 116168346.
- Cob(I)alamin => Cobamide coenzyme. ATP + Cob(I)alamin <=> Triphosphate + Cobamide coenzyme (R01492, EC 2.5.1.17). Catalysed by cob(I)alamin adenosyltransferase: 116176692.
- Pyridoxine <=> Pyridoxine phosphate. ATP + Pyridoxine <=> ADP + Pyridoxine phosphate (R01909, EC 2.7.1.35). Catalysed by pyridoxine kinase: 116170406.
- Pyridoxine <=> Pyridoxine phosphate. Pyridoxine + Orthophosphate <=> Pyridoxine phosphate + H2O (R01911, EC 3.1.3.74). Catalysed by pyridoxal phosphate phosphatase PHOSPHO2: 116171849, 116172722.
- 3-(4-Hydroxyphenyl)pyruvate => Homogentisate. 3-(4-Hydroxyphenyl)pyruvate + Oxygen <=> Homogentisate + CO2 (R02521, EC 1.13.11.27). Catalysed by 4-hydroxyphenylpyruvate dioxygenase: 116176453, 116177216.
- L-Cysteine => [Enzyme]-S-sulfanylcysteine. [Enzyme]-cysteine + L-Cysteine <=> [Enzyme]-S-sulfanylcysteine + L-Alanine (R07460, EC 2.8.1.7). Catalysed by cysteine desulfurase: Nfs1 (116174984).
- Retinol <=> Retinal. Retinol + NADP+ <=> Retinal + NADPH + H+ (R08379, EC 1.1.1.300). Catalysed by retinol dehydrogenase 13: 116171052.
- 7,8-Dihydrobiopterin => Tetrahydrobiopterin. Tetrahydrobiopterin + NADP+ <=> 7,8-Dihydrobiopterin + NADPH + H+ (R11765, EC 1.5.1.3). Catalysed by dihydrofolate reductase: 116176953.
- THF-polyglutamate <=> THF-polyglutamate. ATP + THF-polyglutamate(n) + L-Glutamate <=> ADP + Orthophosphate + THF-polyglutamate(n+1) (R04241, EC 6.3.2.17). Catalysed by folylpolyglutamate synthase: 116182812.
- THF-polyglutamate => Tetrahydrofolate. THF-polyglutamate + (n-1) H2O <=> Tetrahydrofolate + (n-1) L-Glutamate (R04242, EC 3.4.19.9). Catalysed by gamma-glutamyl hydrolase: 116173930.

Name of this pathway: Biosynthesis of cofactors - Photinus pyralis (common eastern firefly)
KEGG pathway ppyr01240
Class: Pathway map

Modules complete in this genome
- Adenine ribonucleotide biosynthesis, IMP => ADP,ATP (M00049)
- Pyrimidine ribonucleotide biosynthesis, UMP => UDP/UTP,CDP/CTP (M00052)
- Glutathione biosynthesis, glutamate => glutathione (M00118)
- Coenzyme A biosynthesis, pantothenate => CoA (M00120)
- Tetrahydrobiopterin biosynthesis, GTP => BH4 (M00842)
- Lipoic acid biosynthesis, eukaryotes, octanoyl-ACP => dihydrolipoyl-H (M00882)
- Lipoic acid biosynthesis, animals and bacteria, octanoyl-ACP => dihydrolipoyl-H => dihydrolipoyl-E2 (M00883)
- Molybdenum cofactor biosynthesis, GTP => molybdenum cofactor (M00880)
